Desulfovibrio_1 (cgj-tang/MAMBO_MCMC_run): Limonene and pinene degradation
Organism: Nitratidesulfovibrio vulgaris DP4
3 reactions and 2 genes.
The model file names no subsystems; reactions are grouped by the subsystem or pathway that their identifiers have in BiGG, VMH, KEGG or MetaCyc, so a group may be only a fragment of its pathway.

reaction | equation | compartment | EC | gene rule | PMID
trans-2-Methyl-5-isopropylhexa-2,5-dienal dehydrogenase | H2O + NAD + trans-2-Methyl-5-isopropylhexa-2,5-dienal <-> NADH + 2 H+ + trans-2-Methyl-5-isopropylhexa-2,5-dienoic acid | cytosol_0 | 1.2.1.- | fig|391774.8.peg.491 | -
cis-2-Methyl-5-isopropylhexa-2,5-dienal dehydrogenase | H2O + NAD + cis-2-Methyl-5-isopropylhexa-2,5-dienal <-> NADH + 2 H+ + cis-2-Methyl-5-isopropylhexa-2,5-dienoic acid | cytosol_0 | 1.2.1.- | fig|391774.8.peg.491 | -
rxn04238 | H2O + 4-Isopropenyl-2-oxy-cyclohexanecarboxyl-CoA <-> H+ + 3-Isopropenylpimelyl-CoA | cytosol_0 | 3.7.1.- | fig|391774.8.peg.374 | -

Genes: fig|391774.8.peg.491, fig|391774.8.peg.374